One subsystem of AGORA2 Bacillus atrophaeus BACI051 N, a genome-scale metabolic model of Bacillus atrophaeus BACI051 N, version 2.01: 3 reactions and 6 genes.

1. geranyl-diphosphate diphosphate-lyase [(3R)-linalool-forming]
   Geranyl diphosphate + H2O <=> (3R)-Linalool + Diphosphate  (cytosol)
   Genes: mgsA or BAC51N_RS19020

2. geranial:NAD+ oxidoreductase
   H2O + NAD+ + trans-Citral <=> Geranic acid + 2 H+ + NADH  (cytosol)
   Genes: WP_003328886.1 or BAC51N_RS01885

3. 3-hydroxy-5-methylhex-4-enoyl-CoA:NAD+ oxidoreductase
   3-Hydroxy-5-methylhex-4-enoyl-CoA + NAD+ <=> 5-Methyl-3-oxo-4-hexenoyl-CoA + H+ + NADH  (cytosol)
   Genes: BAC51N_RS07615 or WP_003327006.1

Subsystem: Geraniol degradation